One subsystem of SRR9206395.asm1 (Gibbons-Lab/2021_microbiome_course_data), a genome-scale metabolic model of an organism or community that the file does not name: 7 reactions and 5 genes.
The model file names no subsystems; reactions are grouped by the subsystem or pathway that their identifiers have in BiGG, VMH, KEGG or MetaCyc, so a group may be only a fragment of its pathway.

- Adenosyl-cobyric acid + 1-Aminopropan-2-ol + ATP => Adenosyl cobinamide + ADP + H+ + Phosphate in the cytosol. Adenosylcobinamide-phosphate synthase (EC 6.3.1.10), encoded by k141_19_79 or (k141_19_79 and k141_4_64).
- Adenosyl-cobyric acid + D-1-Aminopropan-2-ol O-phosphate + ATP => Adenosyl cobinamide phosphate + ADP + H+ + Phosphate in the cytosol. Adenosylcobinamide-phosphate synthase (EC 6.3.1.10), encoded by k141_19_79 or (k141_19_79 and k141_4_64).
- 4-Amino-5-hydroxymethyl-2-methylpyrimidine + CTP => 4-Amino-2-methyl-5-phosphomethylpyrimidine + CDP + H+ in the cytosol. Hydroxymethylpyrimidine kinase (CTP), encoded by k141_39_409.
- 4-Amino-5-hydroxymethyl-2-methylpyrimidine + UTP => 4-Amino-2-methyl-5-phosphomethylpyrimidine + H+ + UDP in the cytosol. Hydroxymethylpyrimidine kinase (UTP), encoded by k141_39_409.
- 4-Amino-5-hydroxymethyl-2-methylpyrimidine + GTP => 4-Amino-2-methyl-5-phosphomethylpyrimidine + GDP + H+ in the cytosol. Hydroxymethylpyrimidine kinase (GTP), encoded by k141_39_409.
- Flavin adenine dinucleotide reduced + H+ + 5,10-Methylenetetrahydrofolate => 5-Methyltetrahydrofolate + Flavin adenine dinucleotide oxidized in the cytosol. 5,10-methylenetetrahydrofolate reductase (FADH2) (EC 1.7.99.5), encoded by k141_34_245.
- D-4'-Phosphopantothenate + CTP + L-Cysteine => N-((R)-4-Phosphopantothenoyl)-L-cysteine + CDP + H+ + Phosphate in the cytosol. Phosphopantothenate-cysteine ligase (EC 6.3.2.5), encoded by k141_34_79.

Subsystem: Vitamins and Cofactor Biosynthesis